Glycerophospholipid metabolism in Streptococcus thermophilus JIM 8232
Subsystem of EMBL GEMs Streptococcus thermophilus JIM 8232, a genome-scale metabolic model of Streptococcus thermophilus JIM 8232. It holds 95 reactions and 7 genes.
The model file names no subsystems; reactions are grouped by the subsystem or pathway that their identifiers have in BiGG, VMH, KEGG or MetaCyc, so a group may be only a fragment of its pathway.

reaction | equation | compartment | EC | gene rule | PMID
2AGPEAT120: 2-acyl-glycerophospho-ethanolamine acyltransferase (n-C12:0) | 2-Acyl-sn-glycero-3-phosphoethanolamine (n-C12:0) + ATP + Dodecanoate (n-C12:0) => AMP + Phosphatidylethanolamine (didodecanoyl, n-C12:0) + Diphosphate | cytosol | - | - | -
ACPPAT120: Acyl-(acyl carrier protein):phosphate acyltransferase (C12:0) | Dodecanoyl-ACP (n-C12:0ACP) + H+ + Phosphate => Acyl carrier protein + Dodecanoly-phosphate (n-C12:0) | cytosol | - | WP_011680588.1 | -
APG3PAT120: Acyl-phosphate:glycerol-3-phosphate acyltransferase (C12:0) | Dodecanoly-phosphate (n-C12:0) + Glycerol 3-phosphate => 1-dodecanoyl-sn-glycerol 3-phosphate + H+ + Phosphate | cytosol | - | plsY | -
AGPAT120: 1-tetradecanoyl-sn-glycerol 3-phosphate O-acyltransferase (n-C12:0) | 1-dodecanoyl-sn-glycerol 3-phosphate + Dodecanoyl-ACP (n-C12:0ACP) => Acyl carrier protein + 1,2-didodecanoyl-sn-glycerol 3-phosphate | cytosol | 2.3.1.51 | - | -
DASYN120: CDP-diacylglycerol synthetase (n-C12:0) | CTP + H+ + 1,2-didodecanoyl-sn-glycerol 3-phosphate => CDP-1,2-didodecanoylglycerol + Diphosphate | cytosol | 2.7.7.41 | WP_014608181.1 | -
PGSA120: Phosphatidylglycerol synthase (n-C12:0) | CDP-1,2-didodecanoylglycerol + Glycerol 3-phosphate => CMP + H+ + Phosphatidylglycerophosphate (didodecanoyl, n-C12:0) | cytosol | 2.7.8.5 | pgsA | -
PGPP120: Phosphatidylglycerol phosphate phosphatase (n-C14:0) | H2O + Phosphatidylglycerophosphate (didodecanoyl, n-C12:0) => Phosphatidylglycerol (didodecanoyl, n-C12:0) + Phosphate | cytosol | 3.1.3.27 | - | -
ACPPAT140: Acyl-(acyl carrier protein):phosphate acyltransferase (C14:0) | H+ + Myristoyl-ACP (n-C14:0ACP) + Phosphate => Acyl carrier protein + Tetradecanoyl-phosphate (n-C14:0) | cytosol | - | WP_011680588.1 | -
APG3PAT140: Acyl-phosphate:glycerol-3-phosphate acyltransferase (C14:0) | Glycerol 3-phosphate + Tetradecanoyl-phosphate (n-C14:0) => 1-tetradecanoyl-sn-glycerol 3-phosphate + H+ + Phosphate | cytosol | - | plsY | -
AGPAT140: 1-tetradecanoyl-sn-glycerol 3-phosphate O-acyltransferase (n-C14:0) | 1-tetradecanoyl-sn-glycerol 3-phosphate + Myristoyl-ACP (n-C14:0ACP) => Acyl carrier protein + 1,2-ditetradecanoyl-sn-glycerol 3-phosphate | cytosol | 2.3.1.51 | - | -
DASYN140: CDP-diacylglycerol synthetase (n-C14:0) | CTP + H+ + 1,2-ditetradecanoyl-sn-glycerol 3-phosphate => CDP-1,2-ditetradecanoylglycerol + Diphosphate | cytosol | 2.7.7.41 | WP_014608181.1 | -
PGSA140: Phosphatidylglycerol synthase (n-C14:0) | CDP-1,2-ditetradecanoylglycerol + Glycerol 3-phosphate => CMP + H+ + Phosphatidylglycerophosphate (ditetradecanoyl, n-C14:0) | cytosol | - | pgsA | -
PGPP140: Phosphatidylglycerol phosphate phosphatase (n-C14:0) | H2O + Phosphatidylglycerophosphate (ditetradecanoyl, n-C14:0) => Phosphatidylglycerol (ditetradecanoyl, n-C14:0) + Phosphate | cytosol | - | - | -
ACPPAT141: Acyl-(acyl carrier protein):phosphate acyltransferase (C14:1) | H+ + Phosphate + Cis-tetradec-7-enoyl-[acyl-carrier protein] (n-C14:1) => Acyl carrier protein + Tetradecanoyl-phosphate (n-C14:1) | cytosol | - | WP_011680588.1 | -
APH141: Acylphosphatase (C14:1) | H2O + Tetradecanoyl-phosphate (n-C14:1) => 2 H+ + Phosphate + Tetradecenoate (n-C14:1) | cytosol | - | - | -
2AGPEAT141: 2-acyl-glycerophospho-ethanolamine acyltransferase (n-C14:1) | 2-Acyl-sn-glycero-3-phosphoethanolamine (n-C14:1) + ATP + Tetradecenoate (n-C14:1) => AMP + Phosphatidylethanolamine (ditetradec-7-enoyl, n-C14:1) + Diphosphate | cytosol | - | - | -
ACPPAT160: Acyl-(acyl carrier protein):phosphate acyltransferase (C16:0) | H+ + Palmitoyl-ACP (n-C16:0ACP) + Phosphate => Acyl carrier protein + Hexadecanoyl-phosphate (n-C16:0) | cytosol | - | WP_011680588.1 | -
APG3PAT160: Acyl-phosphate:glycerol-3-phosphate acyltransferase (C16:0) | Glycerol 3-phosphate + Hexadecanoyl-phosphate (n-C16:0) => 1-hexadecanoyl-sn-glycerol 3-phosphate + H+ + Phosphate | cytosol | - | plsY | -
AGPAT160: 1-hexadecanoyl-sn-glycerol 3-phosphate O-acyltransferase (n-C16:0) | 1-hexadecanoyl-sn-glycerol 3-phosphate + Palmitoyl-ACP (n-C16:0ACP) => Acyl carrier protein + 1,2-dihexadecanoyl-sn-glycerol 3-phosphate | cytosol | 2.3.1.51 | - | -
PAPA160: Phosphatidate phosphatase (n-C16:0) | H2O + 1,2-dihexadecanoyl-sn-glycerol 3-phosphate => 1,2-Diacyl-sn-glycerol (dihexadecanoyl, n-C16:0) + Phosphate | cytosol | 3.1.3.4 | - | -
DAGK160: Diacylglycerol kinase (n-C16:0) | 1,2-Diacyl-sn-glycerol (dihexadecanoyl, n-C16:0) + ATP => ADP + H+ + 1,2-dihexadecanoyl-sn-glycerol 3-phosphate | cytosol | 2.7.1.107 | WP_004196827.1 or WP_011227008.1 | -
ACPPAT161: Acyl-(acyl carrier protein):phosphate acyltransferase (C16:1) | H+ + Cis-hexadec-9-enoyl-[acyl-carrier protein] (n-C16:1) + Phosphate => Acyl carrier protein + Hexadecanoyl-phosphate (n-C16:1) | cytosol | - | WP_011680588.1 | -
APH161: Acylphosphatase (C16:1) | H2O + Hexadecanoyl-phosphate (n-C16:1) => 2 H+ + Hexadecenoate (n-C16:1) + Phosphate | cytosol | - | - | -
ACPPAT180: Acyl-(acyl carrier protein):phosphate acyltransferase (C18:0) | H+ + Octadecanoyl-ACP (n-C18:0ACP) + Phosphate => Acyl carrier protein + Octadecanoyl-phosphate (n-C18:0) | cytosol | - | WP_011680588.1 | -
APG3PAT180: Acyl-phosphate:glycerol-3-phosphate acyltransferase (C18:0) | Glycerol 3-phosphate + Octadecanoyl-phosphate (n-C18:0) => 1-octadecanoyl-sn-glycerol 3-phosphate + H+ + Phosphate | cytosol | - | plsY | -
AGPAT180: 1-octadecanoyl-sn-glycerol 3-phosphate O-acyltransferase (n-C18:0) | 1-octadecanoyl-sn-glycerol 3-phosphate + Octadecanoyl-ACP (n-C18:0ACP) => Acyl carrier protein + 1,2-dioctadecanoyl-sn-glycerol 3-phosphate | cytosol | 2.3.1.51 | - | -
DASYN180: CDP-diacylglycerol synthetase (n-C18:0) | CTP + H+ + 1,2-dioctadecanoyl-sn-glycerol 3-phosphate => CDP-1,2-dioctadecanoylglycerol + Diphosphate | cytosol | 2.7.7.41 | WP_014608181.1 | -
PGSA180: Phosphatidylglycerol synthase (n-C18:0) | CDP-1,2-dioctadecanoylglycerol + Glycerol 3-phosphate => CMP + H+ + Phosphatidylglycerophosphate (dioctadecanoyl, n-C18:0) | cytosol | 2.7.8.5 | pgsA | -
PGPP180: Phosphatidylglycerol phosphate phosphatase (n-C18:0) | H2O + Phosphatidylglycerophosphate (dioctadecanoyl, n-C18:0) => Phosphatidylglycerol (dioctadecanoyl, n-C18:0) + Phosphate | cytosol | 3.1.3.27 | - | -
ACPPAT181: Acyl-(acyl carrier protein):phosphate acyltransferase (C18:1) | H+ + Cis-octadec-11-enoyl-[acyl-carrier protein] (n-C18:1) + Phosphate => Acyl carrier protein + Octadecanoyl-phosphate (n-C18:1) | cytosol | - | WP_011680588.1 | -
APG3PAT181: Acyl-phosphate:glycerol-3-phosphate acyltransferase (C18:1) | Glycerol 3-phosphate + Octadecanoyl-phosphate (n-C18:1) => 1-octadec-11-enoyl-sn-glycerol 3-phosphate + H+ + Phosphate | cytosol | - | plsY | -
AGPAT181: 1-octadec-7-enoyl-sn-glycerol 3-phosphate O-acyltransferase (n-C18:1) | 1-octadec-11-enoyl-sn-glycerol 3-phosphate + Cis-octadec-11-enoyl-[acyl-carrier protein] (n-C18:1) => Acyl carrier protein + 1,2-dioctadec-11-enoyl-sn-glycerol 3-phosphate | cytosol | 2.3.1.51 | - | -
DASYN181: CDP-diacylglycerol synthetase (n-C18:1) | CTP + H+ + 1,2-dioctadec-11-enoyl-sn-glycerol 3-phosphate => CDP-1,2-dioctadec-11-enoylglycerol + Diphosphate | cytosol | 2.7.7.41 | WP_014608181.1 | -
PGSA181: Phosphatidylglycerol synthase (n-C18:1) | CDP-1,2-dioctadec-11-enoylglycerol + Glycerol 3-phosphate => CMP + H+ + Phosphatidylglycerophosphate (dioctadec-11-enoyl, n-C18:1) | cytosol | 2.7.8.5 | pgsA | -
PGPP181: Phosphatidylglycerol phosphate phosphatase (n-C18:1) | H2O + Phosphatidylglycerophosphate (dioctadec-11-enoyl, n-C18:1) => Phosphatidylglycerol (dioctadec-11-enoyl, n-C18:1) + Phosphate | cytosol | 3.1.3.27 | - | -
DAGK120: Diacylglycerol kinase (n-C12:0) | 1,2-Diacyl-sn-glycerol (didodecanoyl, n-C12:0) + ATP => ADP + H+ + 1,2-didodecanoyl-sn-glycerol 3-phosphate | cytosol | - | WP_004196827.1 or WP_011227008.1 | -
DAGK140: Diacylglycerol kinase (n-C14:0) | 1,2-Diacyl-sn-glycerol (ditetradecanoyl, n-C14:0) + ATP => ADP + H+ + 1,2-ditetradecanoyl-sn-glycerol 3-phosphate | cytosol | - | WP_004196827.1 or WP_011227008.1 | -
DAGK161: Diacylglycerol kinase (n-C16:1) | 1,2-Diacyl-sn-glycerol (dihexadec-9-enoyl, n-C16:1) + ATP => ADP + H+ + 1,2-dihexadec-9-enoyl-sn-glycerol 3-phosphate | cytosol | - | WP_004196827.1 or WP_011227008.1 | -
DASYN161: CDP-diacylglycerol synthetase (n-C16:1) | CTP + H+ + 1,2-dihexadec-9-enoyl-sn-glycerol 3-phosphate => CDP-1,2-dihexadec-9-enoylglycerol + Diphosphate | cytosol | 2.7.7.41 | WP_014608181.1 | -
PGSA161: Phosphatidylglycerol synthase (n-C16:1) | CDP-1,2-dihexadec-9-enoylglycerol + Glycerol 3-phosphate => CMP + H+ + Phosphatidylglycerophosphate (dihexadec-9-enoyl, n-C16:1) | cytosol | 2.7.8.5 | pgsA | -
PGPP161: Phosphatidylglycerol phosphate phosphatase (n-C16:1) | H2O + Phosphatidylglycerophosphate (dihexadec-9-enoyl, n-C16:1) => Phosphatidylglycerol (dihexadec-9-enoyl, n-C16:1) + Phosphate | cytosol | 3.1.3.27 | - | -
DAGK180: Diacylglycerol kinase (n-C18:0) | 1,2-Diacyl-sn-glycerol (dioctadecanoyl, n-C18:0) + ATP => ADP + H+ + 1,2-dioctadecanoyl-sn-glycerol 3-phosphate | cytosol | - | WP_004196827.1 or WP_011227008.1 | -
DAGK181: Diacylglycerol kinase (n-C18:1) | 1,2-Diacyl-sn-glycerol (dioctadec-11-enoyl, n-C18:1) + ATP => ADP + H+ + 1,2-dioctadec-11-enoyl-sn-glycerol 3-phosphate | cytosol | - | WP_004196827.1 or WP_011227008.1 | -
LPLIPAL2A140: Lysophospholipase L2 (2-acylglycerophosphotidate, n-C14:0) | 2-tetradecanoyl-sn-glycerol 3-phosphate + H2O => Glycerol 3-phosphate + 2 H+ + Tetradecanoate (n-C14:0) | cytosol | 3.1.1.5 | - | -
G3PAT120: Glycerol-3-phosphate acyltransferase (C12:0) | Dodecanoyl-ACP (n-C12:0ACP) + Glycerol 3-phosphate => 1-dodecanoyl-sn-glycerol 3-phosphate + Acyl carrier protein | cytosol | 2.3.1.15 | WP_011680588.1 | -
G3PAT140: Glycerol-3-phosphate acyltransferase (C14:0) | Glycerol 3-phosphate + Myristoyl-ACP (n-C14:0ACP) => 1-tetradecanoyl-sn-glycerol 3-phosphate + Acyl carrier protein | cytosol | 2.3.1.15 | WP_011680588.1 | -
G3PAT160: Glycerol-3-phosphate acyltransferase (C16:0) | Glycerol 3-phosphate + Palmitoyl-ACP (n-C16:0ACP) => 1-hexadecanoyl-sn-glycerol 3-phosphate + Acyl carrier protein | cytosol | 2.3.1.15 | WP_011680588.1 | -
G3PAT180: Glycerol-3-phosphate acyltransferase (C18:0) | Glycerol 3-phosphate + Octadecanoyl-ACP (n-C18:0ACP) => 1-octadecanoyl-sn-glycerol 3-phosphate + Acyl carrier protein | cytosol | 2.3.1.15 | WP_011680588.1 | -
G3PAT181: Glycerol-3-phosphate acyltransferase (C18:1) | Glycerol 3-phosphate + Cis-octadec-11-enoyl-[acyl-carrier protein] (n-C18:1) => 1-octadec-11-enoyl-sn-glycerol 3-phosphate + Acyl carrier protein | cytosol | 2.3.1.15 | WP_011680588.1 | -
G3PD1: Glycerol-3-phosphate dehydrogenase (NAD) | Glycerol 3-phosphate + NAD+ <=> Dihydroxyacetone phosphate + H+ + NADH | cytosol | 1.1.1.94 | H0506_RS08365 | -
2AGPEAT140: 2-acyl-glycerophospho-ethanolamine acyltransferase (n-C14:0) | 2-Acyl-sn-glycero-3-phosphoethanolamine (n-C14:0) + ATP + Tetradecanoate (n-C14:0) => AMP + Phosphatidylethanolamine (ditetradecanoyl, n-C14:0) + Diphosphate | cytosol | - | - | -
LPLIPAL2A160: Lysophospholipase L2 (2-acylglycerophosphotidate, n-C16:0) | 2-hexadecanoyl-sn-glycerol 3-phosphate + H2O => Glycerol 3-phosphate + 2 H+ + Hexadecanoate (n-C16:0) | cytosol | 3.1.1.5 | - | -
2AGPEAT160: 2-acyl-glycerophospho-ethanolamine acyltransferase (n-C16:0) | 2-Acyl-sn-glycero-3-phosphoethanolamine (n-C16:0) + ATP + Hexadecanoate (n-C16:0) => AMP + Phosphatidylethanolamine (dihexadecanoyl, n-C16:0) + Diphosphate | cytosol | 2.3.1.40 | - | -
LPLIPAL2A180: Lysophospholipase L2 (2-acylglycerophosphotidate, n-C18:0) | 2-octadecanoyl-sn-glycerol 3-phosphate + H2O => Glycerol 3-phosphate + 2 H+ + Octadecanoate (n-C18:0) | cytosol | 3.1.1.5 | - | -
2AGPEAT180: 2-acyl-glycerophospho-ethanolamine acyltransferase (n-C18:0) | 2-Acyl-sn-glycero-3-phosphoethanolamine (n-C18:0) + ATP + Octadecanoate (n-C18:0) => AMP + Phosphatidylethanolamine (dioctadecanoyl, n-C18:0) + Diphosphate | cytosol | 2.3.1.40 | - | -
LPLIPAL2A181: Lysophospholipase L2 (2-acylglycerophosphotidate, n-C18:1) | 2-octadec-11-enoyl-sn-glycerol 3-phosphate + H2O => Glycerol 3-phosphate + 2 H+ + Octadecenoate (n-C18:1) | cytosol | - | - | -
2AGPEAT181: 2-acyl-glycerophospho-ethanolamine acyltransferase (n-C18:1) | 2-Acyl-sn-glycero-3-phosphoethanolamine (n-C18:1) + ATP + Octadecenoate (n-C18:1) => AMP + Phosphatidylethanolamine (dioctadec-11-enoyl, n-C18:1) + Diphosphate | cytosol | - | - | -
PGPP120pp: Phosphatidylglycerol phosphate phosphatase (periplasm, n-C14:0) | H2O + Phosphatidylglycerophosphate (didodecanoyl, n-C12:0) => Phosphatidylglycerol (didodecanoyl, n-C12:0) + Phosphate | periplasm | 3.1.3.27 | - | -
CLPNS120pp: Cardiolipin synthase (periplasmic, n-C12:0) | 2 Phosphatidylglycerol (didodecanoyl, n-C12:0) <=> Cardiolipin (tetradodecanoyl, n-C12:0) + Glycerol | periplasm | - | - | -
CLPNH120pp: Cardiolipin hydrolase (periplasm, n-C12:0) | Cardiolipin (tetradodecanoyl, n-C12:0) + H2O => H+ + 1,2-didodecanoyl-sn-glycerol 3-phosphate + Phosphatidylglycerol (didodecanoyl, n-C12:0) | periplasm | - | - | -
PAPA120pp: Phosphatidate phosphatase (periplasmic, n-C12:0) | H2O + 1,2-didodecanoyl-sn-glycerol 3-phosphate => 1,2-Diacyl-sn-glycerol (didodecanoyl, n-C12:0) + Phosphate | periplasm | - | - | -
PLIPA2G120pp: Phospholipase A2 (phosphatidylglycerol, n-C12:0) (periplasm) | H2O + Phosphatidylglycerol (didodecanoyl, n-C12:0) => 1-Acyl-sn-glycero-3-phosphoglycerol (n-C12:0) + Dodecanoate (n-C12:0) + H+ | periplasm | - | - | -
LPLIPAL1G120pp: Lysophospholipase L1 (2-acylglycerophosphoglycerol, n-C12:0) (periplasm) | 1-Acyl-sn-glycero-3-phosphoglycerol (n-C12:0) + H2O => Dodecanoate (n-C12:0) + Glycerophosphoglycerol + H+ | periplasm | - | - | -
CLPNS140pp: Cardiolipin synthase (periplasmic, n-C14:0) | 2 Phosphatidylglycerol (ditetradecanoyl, n-C14:0) <=> Cardiolipin (tetratetradecanoyl, n-C14:0) + Glycerol | periplasm | - | - | -
CLPNH140pp: Cardiolipin hydrolase (periplasm, n-C14:0) | Cardiolipin (tetratetradecanoyl, n-C14:0) + H2O => H+ + 1,2-ditetradecanoyl-sn-glycerol 3-phosphate + Phosphatidylglycerol (ditetradecanoyl, n-C14:0) | periplasm | - | - | -
PAPA140pp: Phosphatidate phosphatase (periplasmic, n-C14:0) | H2O + 1,2-ditetradecanoyl-sn-glycerol 3-phosphate => 1,2-Diacyl-sn-glycerol (ditetradecanoyl, n-C14:0) + Phosphate | periplasm | - | - | -
PLIPA1A140pp: Phospholipase A1 (phosphatidate, n-C14:0) (periplasm) | H2O + 1,2-ditetradecanoyl-sn-glycerol 3-phosphate => 2-tetradecanoyl-sn-glycerol 3-phosphate + Tetradecanoate (n-C14:0) | periplasm | 3.1.1.32 | - | -
PLIPA2G140pp: Phospholipase A2 (phosphatidylglycerol, n-C14:0) (periplasm) | H2O + Phosphatidylglycerol (ditetradecanoyl, n-C14:0) => 1-Acyl-sn-glycero-3-phosphoglycerol (n-C14:0) + H+ + Tetradecanoate (n-C14:0) | periplasm | - | - | -
LPLIPAL1G140pp: Lysophospholipase L1 (2-acylglycerophosphoglycerol, n-C14:0) (periplasm) | 1-Acyl-sn-glycero-3-phosphoglycerol (n-C14:0) + H2O => Glycerophosphoglycerol + H+ + Tetradecanoate (n-C14:0) | periplasm | - | - | -
CLPNS161pp: Cardiolipin synthase (periplasmic, n-C16:1) | 2 Phosphatidylglycerol (dihexadec-9-enoyl, n-C16:1) <=> Cardiolipin (tetrahexadec-9-enoyl, n-C16:1) + Glycerol | periplasm | - | - | -
CLPNH161pp: Cardiolipin hydrolase (periplasm, n-C16:1) | Cardiolipin (tetrahexadec-9-enoyl, n-C16:1) + H2O => H+ + 1,2-dihexadec-9-enoyl-sn-glycerol 3-phosphate + Phosphatidylglycerol (dihexadec-9-enoyl, n-C16:1) | periplasm | - | - | -
PAPA161pp: Phosphatidate phosphatase (periplasmic, n-C16:1) | H2O + 1,2-dihexadec-9-enoyl-sn-glycerol 3-phosphate => 1,2-Diacyl-sn-glycerol (dihexadec-9-enoyl, n-C16:1) + Phosphate | periplasm | - | - | -
CLPNS180pp: Cardiolipin synthase (periplasmic, n-C18:0) | 2 Phosphatidylglycerol (dioctadecanoyl, n-C18:0) <=> Cardiolipin (tetraoctadecanoyl, n-C18:0) + Glycerol | periplasm | - | - | -
CLPNH180pp: Cardiolipin hydrolase (periplasm, n-C18:0) | Cardiolipin (tetraoctadecanoyl, n-C18:0) + H2O => H+ + 1,2-dioctadecanoyl-sn-glycerol 3-phosphate + Phosphatidylglycerol (dioctadecanoyl, n-C18:0) | periplasm | - | - | -
PAPA180pp: Phosphatidate phosphatase (periplasmic, n-C18:0) | H2O + 1,2-dioctadecanoyl-sn-glycerol 3-phosphate => 1,2-Diacyl-sn-glycerol (dioctadecanoyl, n-C18:0) + Phosphate | periplasm | - | - | -
PLIPA1A180pp: Phospholipase A1 (phosphatidate, n-C18:0) (periplasm) | H2O + 1,2-dioctadecanoyl-sn-glycerol 3-phosphate => 2-octadecanoyl-sn-glycerol 3-phosphate + Octadecanoate (n-C18:0) | periplasm | 3.1.1.32 | - | -
PLIPA2G180pp: Phospholipase A2 (phosphatidylglycerol, n-C18:0) (periplasm) | H2O + Phosphatidylglycerol (dioctadecanoyl, n-C18:0) => 1-Acyl-sn-glycero-3-phosphoglycerol (n-C18:0) + H+ + Octadecanoate (n-C18:0) | periplasm | - | - | -
LPLIPAL1G180pp: Lysophospholipase L1 (2-acylglycerophosphoglycerol, n-C18:0) (periplasm) | 1-Acyl-sn-glycero-3-phosphoglycerol (n-C18:0) + H2O => Glycerophosphoglycerol + H+ + Octadecanoate (n-C18:0) | periplasm | - | - | -
CLPNS181pp: Cardiolipin synthase (periplasmic, n-C18:1) | 2 Phosphatidylglycerol (dioctadec-11-enoyl, n-C18:1) <=> Cardiolipin (tetraoctadec-11-enoyl, n-C18:1) + Glycerol | periplasm | - | - | -
CLPNH181pp: Cardiolipin hydrolase (periplasm, n-C18:1) | Cardiolipin (tetraoctadec-11-enoyl, n-C18:1) + H2O => H+ + 1,2-dioctadec-11-enoyl-sn-glycerol 3-phosphate + Phosphatidylglycerol (dioctadec-11-enoyl, n-C18:1) | periplasm | - | - | -
PAPA181pp: Phosphatidate phosphatase (periplasmic, n-C18:1) | H2O + 1,2-dioctadec-11-enoyl-sn-glycerol 3-phosphate => 1,2-Diacyl-sn-glycerol (dioctadec-11-enoyl, n-C18:1) + Phosphate | periplasm | - | - | -
PLIPA1A181pp: Phospholipase A1 (phosphatidate, n-C18:1) (periplasm) | H2O + 1,2-dioctadec-11-enoyl-sn-glycerol 3-phosphate => 2-octadec-11-enoyl-sn-glycerol 3-phosphate + Octadecenoate (n-C18:1) | periplasm | - | - | -
PLIPA2G181pp: Phospholipase A2 (phosphatidylglycerol, n-C18:1) (periplasm) | H2O + Phosphatidylglycerol (dioctadec-11-enoyl, n-C18:1) => 1-Acyl-sn-glycero-3-phosphoglycerol (n-C18:1) + H+ + Octadecenoate (n-C18:1) | periplasm | - | - | -
LPLIPAL1G181pp: Lysophospholipase L1 (2-acylglycerophosphoglycerol, n-C18:1) (periplasm) | 1-Acyl-sn-glycero-3-phosphoglycerol (n-C18:1) + H2O => Glycerophosphoglycerol + H+ + Octadecenoate (n-C18:1) | periplasm | - | - | -
PGPP140pp: Phosphatidylglycerol phosphate phosphatase (periplasm, n-C14:0) | H2O + Phosphatidylglycerophosphate (ditetradecanoyl, n-C14:0) => Phosphatidylglycerol (ditetradecanoyl, n-C14:0) + Phosphate | periplasm | - | - | -
PGPP161pp: Phosphatidylglycerol phosphate phosphatase (periplasm, n-C16:1) | H2O + Phosphatidylglycerophosphate (dihexadec-9-enoyl, n-C16:1) => Phosphatidylglycerol (dihexadec-9-enoyl, n-C16:1) + Phosphate | periplasm | 3.1.3.27 | - | -
PGPP180pp: Phosphatidylglycerol phosphate phosphatase (periplasm, n-C18:0) | H2O + Phosphatidylglycerophosphate (dioctadecanoyl, n-C18:0) => Phosphatidylglycerol (dioctadecanoyl, n-C18:0) + Phosphate | periplasm | 3.1.3.27 | - | -
PGPP181pp: Phosphatidylglycerol phosphate phosphatase (periplasm, n-C18:1) | H2O + Phosphatidylglycerophosphate (dioctadec-11-enoyl, n-C18:1) => Phosphatidylglycerol (dioctadec-11-enoyl, n-C18:1) + Phosphate | periplasm | 3.1.3.27 | - | -
PLIPA1A160pp: Phospholipase A1 (phosphatidate, n-C16:0) (periplasm) | H2O + 1,2-dihexadecanoyl-sn-glycerol 3-phosphate => 2-hexadecanoyl-sn-glycerol 3-phosphate + Hexadecanoate (n-C16:0) | periplasm | 3.1.1.32 | - | -
PLIPA1E120pp: Phospholipase A1 (phosphatidylethanolamine, n-C12:0) (periplasm) | H2O + Phosphatidylethanolamine (didodecanoyl, n-C12:0) => 2-Acyl-sn-glycero-3-phosphoethanolamine (n-C12:0) + Dodecanoate (n-C12:0) + H+ | periplasm | - | - | -
PLIPA1E140pp: Phospholipase A1 (phosphatidylethanolamine, n-C14:0) (periplasm) | H2O + Phosphatidylethanolamine (ditetradecanoyl, n-C14:0) => 2-Acyl-sn-glycero-3-phosphoethanolamine (n-C14:0) + H+ + Tetradecanoate (n-C14:0) | periplasm | - | - | -
PLIPA1E141pp: Phospholipase A1 (phosphatidylethanolamine, n-C14:1) (periplasm) | H2O + Phosphatidylethanolamine (ditetradec-7-enoyl, n-C14:1) => 2-Acyl-sn-glycero-3-phosphoethanolamine (n-C14:1) + H+ + Tetradecenoate (n-C14:1) | periplasm | - | - | -
PLIPA1E160pp: Phospholipase A1 (phosphatidylethanolamine, n-C16:0) (periplasm) | H2O + Phosphatidylethanolamine (dihexadecanoyl, n-C16:0) => 2-Acyl-sn-glycero-3-phosphoethanolamine (n-C16:0) + H+ + Hexadecanoate (n-C16:0) | periplasm | 3.1.1.32 | - | -
PLIPA1E180pp: Phospholipase A1 (phosphatidylethanolamine, n-C18:0) (periplasm) | H2O + Phosphatidylethanolamine (dioctadecanoyl, n-C18:0) => 2-Acyl-sn-glycero-3-phosphoethanolamine (n-C18:0) + H+ + Octadecanoate (n-C18:0) | periplasm | 3.1.1.32 | - | -
PLIPA1E181pp: Phospholipase A1 (phosphatidylethanolamine, n-C18:1) (periplasm) | H2O + Phosphatidylethanolamine (dioctadec-11-enoyl, n-C18:1) => 2-Acyl-sn-glycero-3-phosphoethanolamine (n-C18:1) + H+ + Octadecenoate (n-C18:1) | periplasm | - | - | -